Reactions with no subsystem in Limosilactobacillus reuteri
Subsystem of Lreu_draft_3_add_metacyc (Lactobacillus_reuteri_MM41A_GEM), a genome-scale metabolic model of Limosilactobacillus reuteri. It holds 118 reactions and 119 genes.

1. UDP-N-acetylmuramoyl-tripeptide--D-alanyl-D-alanine ligase
   D-Alanyl-D-alanine + ATP + UDP-N-acetylmuramoyl-L-alanyl-gamma-D-glutamyl-L-lysine → ADP + H+ + Phosphate + UDP-N-acetylmuramoyl-L-alanyl-D-glutamyl-L-lysyl-D-alanyl-D-alanine  (cytosol)
   Genes: MBLCLPDI_00261

2. Aryl alcohol dehydrogenase
   H+ + Nicotinamide adenine dinucleotide - reduced + Phenylacetaldehyde ⇌ Nicotinamide adenine dinucleotide + Phenylethyl alcohol  (cytosol)
   Genes: MBLCLPDI_01648 or MBLCLPDI_01735

3. Acyl carrier protein synthase
   Apoprotein + Coenzyme A → Acyl carrier Protein + H+ + Adenosine 3',5'-bisphosphate  (cytosol)
   Genes: (LLMG_RS08960_missing and MBLCLPDI_00272) or ((MBLCLPDI_01292 and MBLCLPDI_00272) or (lp_1672_missing and MBLCLPDI_00272))

4. Malonyl CoAacyl carrier protein S malonyltransferase
   Acyl carrier Protein + Malonyl CoA → Coenzyme A + Malonyl acyl carrier protein  (cytosol)
   Genes: MBLCLPDI_01085

5. Butyryl acyl carrier proteinmalonyl acyl carrier proteinC acyltransferase decarboxylating
   Butyryl acyl carrier protein + H+ + Malonyl acyl carrier protein → 3 Oxohexanoyl acyl carrier protein + Acyl carrier Protein + CO2  (cytosol)
   Genes: MBLCLPDI_01083

6. 3R 3 Hydroxyhexanoyl acyl carrier proteinNADP oxidoreductase
   3 Oxohexanoyl acyl carrier protein + H+ + Nicotinamide adenine dinucleotide phosphate - reduced → 3 Hydroxyhexanoyl acp + Nicotinamide adenine dinucleotide phosphate  (cytosol)
   Genes: MBLCLPDI_01084

7. 3R 3 Hydroxybutanoyl acyl carrier protein hydro lyase
   3 Hydroxyhexanoyl acp → Trans Hex 2 enoyl acp + H2O  (cytosol)
   Genes: (MBLCLPDI_01089 or LLMG_RS08935_missing) or (lp_1677_missing or MBLCLPDI_01089)

8. Hexanoyl acyl carrier proteinmalonyl CoA C acyltransferase
   Trans Hex 2 enoyl acp + H+ + Nicotinamide adenine dinucleotide - reduced → Hexanoyl acyl carrier protein + Nicotinamide adenine dinucleotide  (cytosol)
   Genes: MBLCLPDI_01077

9. Hexanoyl acyl carrier proteinmalonyl acyl carrier protein C acyltransferase
   H+ + Hexanoyl acyl carrier protein + Malonyl acyl carrier protein → 3 Oxooctanoyl acyl carrier protein + Acyl carrier Protein + CO2  (cytosol)
   Genes: MBLCLPDI_01083

10. 3R 3 Hydroxyoctanoyl acyl carrier proteinNADP oxidoreductase
   3 Oxooctanoyl acyl carrier protein + H+ + Nicotinamide adenine dinucleotide phosphate - reduced → 3 Hydroxyoctanoyl acyl carrier protein + Nicotinamide adenine dinucleotide phosphate  (cytosol)
   Genes: MBLCLPDI_01084

11. 3R 3 Hydroxybutanoyl acyl carrier protein hydro lyase
   3 Hydroxyoctanoyl acyl carrier protein → Trans Oct 2 enoyl acp + H2O  (cytosol)
   Genes: (MBLCLPDI_01089 or LLMG_RS08935_missing) or (lp_1677_missing or MBLCLPDI_01089)

12. Octanoyl acyl carrier proteinmalonyl CoA C acyltransferase
   Trans Oct 2 enoyl acp + H+ + Nicotinamide adenine dinucleotide - reduced → Nicotinamide adenine dinucleotide + Octanoyl acyl carrier protein  (cytosol)
   Genes: MBLCLPDI_01077

13. Octanoyl acyl carrier proteinmalonyl acyl carrier protein C acyltransferase decarboxylating
   H+ + Malonyl acyl carrier protein + Octanoyl acyl carrier protein → 3 Oxodecanoyl acyl carrier protein + Acyl carrier Protein + CO2  (cytosol)
   Genes: MBLCLPDI_01083

14. 3R 3 Hydroxydecanoyl acyl carrier proteinNADP oxidoreductase
   3 Oxodecanoyl acyl carrier protein + H+ + Nicotinamide adenine dinucleotide phosphate - reduced → 3R 3 Hydroxydecanoyl acyl carrier protein + Nicotinamide adenine dinucleotide phosphate  (cytosol)
   Genes: MBLCLPDI_01084

15. 3R 3 Hydroxybutanoyl acyl carrier protein hydro lyase
   3R 3 Hydroxydecanoyl acyl carrier protein → Trans Dec 2 enoyl acyl carrier protein + H2O  (cytosol)
   Genes: (MBLCLPDI_01089 or LLMG_RS08935_missing) or (lp_1677_missing or MBLCLPDI_01089)

16. Decanoyl acyl carrier proteinmalonyl CoA C acyltransferase
   Trans Dec 2 enoyl acyl carrier protein + H+ + Nicotinamide adenine dinucleotide - reduced → Decanoyl acyl carrier protein + Nicotinamide adenine dinucleotide  (cytosol)
   Genes: MBLCLPDI_01077

17. Decanoyl acyl carrier proteinmalonyl acyl carrier protein C acyltransferase
   Decanoyl acyl carrier protein + H+ + Malonyl acyl carrier protein → 3 Oxododecanoyl acyl carrier protein + Acyl carrier Protein + CO2  (cytosol)
   Genes: MBLCLPDI_01083

18. 3R 3 Hydroxydodecanoyl acyl carrier proteinNADP oxidoreductase
   3 Oxododecanoyl acyl carrier protein + H+ + Nicotinamide adenine dinucleotide phosphate - reduced → 3 Hydroxydodecanoyl acyl carrier protein + Nicotinamide adenine dinucleotide phosphate  (cytosol)
   Genes: MBLCLPDI_01084

19. 3R 3 Hydroxybutanoyl acyl carrier protein hydro lyase
   3 Hydroxydodecanoyl acyl carrier protein → Trans Dodec 2 enoyl acyl carrier protein + H2O  (cytosol)
   Genes: (MBLCLPDI_01089 or LLMG_RS08935_missing) or (lp_1677_missing or MBLCLPDI_01089)

20. Dodecanoyl acyl carrier protein malonyl CoA C acyltransferase
   Trans Dodec 2 enoyl acyl carrier protein + H+ + Nicotinamide adenine dinucleotide - reduced → Dodecanoyl acyl carrier protein + Nicotinamide adenine dinucleotide  (cytosol)
   Genes: MBLCLPDI_01077

21. Dodecanoyl acyl carrier proteinmalonyl acyl carrier protein C acyltransferase
   Dodecanoyl acyl carrier protein + H+ + Malonyl acyl carrier protein → 3 Oxotetradecanoyl acyl carrier protein + Acyl carrier Protein + CO2  (cytosol)
   Genes: MBLCLPDI_01083

22. 3R 3 Hydroxytetradecanoyl acyl carrier proteinNADP oxidoreductase
   3 Oxotetradecanoyl acyl carrier protein + H+ + Nicotinamide adenine dinucleotide phosphate - reduced → 3R 3 Hydroxytetradecanoyl acyl carrier protein + Nicotinamide adenine dinucleotide phosphate  (cytosol)
   Genes: MBLCLPDI_01084

23. 3R 3 Hydroxypalmitoyl acyl carrier protein hydro lyase
   3R 3 Hydroxytetradecanoyl acyl carrier protein → Trans Tetradec 2 enoyl acyl carrier protein + H2O  (cytosol)
   Genes: (MBLCLPDI_01089 or LLMG_RS08935_missing) or (lp_1677_missing or MBLCLPDI_01089)

24. Fatty acid enoyl isomerase FabM reaction
   Trans Tetradec 2 enoyl acyl carrier protein ⇌ Cis Tetradec 2 enoyl acyl carrier protein  (cytosol)

25. 1 Acyl glycerol 3 phosphate acyltransferase lactis specific specific
   0.03 Cis Hexadec 2 enoyl acyl carrier protein + 0.44 Cis Octadec 2 enoyl acyl carrier protein + 0.005 Cis Tetradec 2 enoyl acyl carrier protein + 0.01 1 Acyl sn glycerol 3 phosphate lactis specific + 0.13 Cyclopropanoyl octadecanoyl acyl carrier protein + 0.295 Hexadecanoyl acyl carrier protein + 0.01 Octadecanoyl acyl carrier protein + 0.09 Tetradecanoyl acyl carrier protein → Acyl carrier Protein + 0.01 Phosphatidic acid Lactis specific  (cytosol)
   Genes: MBLCLPDI_00765

26. CDP Diacylglycerol synthetase Lactis specific
   CTP + H+ + 0.01 Phosphatidic acid Lactis specific ⇌ 0.01 CDPdiacylglycerol lactis specific + Diphosphate  (cytosol)
   Genes: MBLCLPDI_00776

27. Phosphatidylglycerol synthase lactis specific
   0.01 CDPdiacylglycerol lactis specific + Glycerol 3-phosphate ⇌ CMP + H+ + 0.01 Phosphatidylglycerophosphate lactis specific  (cytosol)
   Genes: MBLCLPDI_00571

28. Phosphatidylglycerol phosphate phosphatase Lactis specific
   H2O + 0.01 Phosphatidylglycerophosphate lactis specific → 0.01 Phospatidylglycerol Lactis specific + Phosphate  (cytosol)

29. Biomass equation LLA specific
   0.0064 Polysaccharide units Lactis specific + 0.00074 DNA composition lactis specific + 0.00015 Lipoteichoic acid n16 with 0 38 ala and 062 gal + 0.119 Peptidoglycan + 0.004201 Protein for biomass lactis specific v3 + 0.00329 RNA biosynthesis lactis + 39.4 ATP + 0.000138 Cardiolipin lactis specific + 0.0002 Coenzyme A + 9.6e-05 Diglucosyl 1 2 diacylglycerol + 39.4 H2O + 1.3e-05 1 lysyl phosphatidyl glycerol lactis specific + 1.3e-05 Monoglucosyl 1 2 diacylglycerol + 0.002 Nicotinamide adenine dinucleotide + 6.1e-05 Phospatidylglycerol Lactis specific + 1e-05 5,6,7,8-Tetrahydrofolate + 1e-05 Thiamine diphosphate + 0.0002 Undecaprenyl diphosphate → 39.4 ADP + 39.4 H+ + 39.4 Phosphate  (cytosol)

30. Biomass equation LLA specific
   0.0064 Polysaccharide units Lactis specific + 0.00074 DNA composition lactis specific + 0.00015 Lipoteichoic acid n16 with 0 38 ala and 062 gal + 0.119 Peptidoglycan + 0.004201 Protein for biomass lactis specific v3 + 0.00329 RNA biosynthesis lactis + 0.000138 Cardiolipin lactis specific + 0.0002 Coenzyme A + 9.6e-05 Diglucosyl 1 2 diacylglycerol + H2O + 1.3e-05 1 lysyl phosphatidyl glycerol lactis specific + 1.3e-05 Monoglucosyl 1 2 diacylglycerol + 0.002 Nicotinamide adenine dinucleotide + 6.1e-05 Phospatidylglycerol Lactis specific + 1e-05 5,6,7,8-Tetrahydrofolate + 1e-05 Thiamine diphosphate + 0.0002 Undecaprenyl diphosphate →  (cytosol) Closed in the default model.

31. Cardiolipin Synthase lactis specific
   0.02 Phospatidylglycerol Lactis specific ⇌ 0.01 Cardiolipin lactis specific + Glycerol  (cytosol)
   Genes: MBLCLPDI_01949

32. Lysylphosphatidyl glycerol synthetase
   L-Lysine-tRNA (Lys) + 0.01 Phospatidylglycerol Lactis specific → 0.01 1 lysyl phosphatidyl glycerol lactis specific + TRNA(Lys)  (cytosol)

33. Lipoteichoic acid synthase LPL specific
   0.01 Diglucosyl 1 2 diacylglycerol + 0.16 Phospatidylglycerol Lactis specific → 0.16 1 2 diacylglycerol lactis specific + 0.01 Lipoteichoic acid n16 Lactis specific  (cytosol)

34. 1 2 diacylglycerol 3 glucosyltransferase Lactis specific
   0.01 1 2 diacylglycerol lactis specific + 2 UDPglucose → 0.01 Diglucosyl 1 2 diacylglycerol + 2 H+ + 2 UDP  (cytosol)
   Genes: LLMG_RS12135_missing and MBLCLPDI_01474

35. Diacylglycerol kinase Lactis specific
   0.01 1 2 diacylglycerol lactis specific + ATP → ADP + H+ + 0.01 Phosphatidic acid Lactis specific  (cytosol)
   Genes: MBLCLPDI_00825

36. Phosphatidic acid phosphatase
   H2O + 0.01 Phosphatidic acid Lactis specific → 0.01 1 2 diacylglycerol lactis specific + Phosphate  (cytosol)

37. UDP glucosyltransferase monoacylglycerol
   0.01 1 2 diacylglycerol lactis specific + UDPglucose → H+ + 0.01 Monoglucosyl 1 2 diacylglycerol + UDP  (cytosol)
   Genes: MBLCLPDI_00672

38. UDP glucosyltransferase diacylglycerol
   0.01 Monoglucosyl 1 2 diacylglycerol + UDPglucose → 0.01 Diglucosyl 1 2 diacylglycerol + H+ + UDP  (cytosol)
   Genes: MBLCLPDI_00672

39. D Alanine lipoteichoic acid ligase
   0.01 Lipoteichoic acid n16 Lactis specific + 6 D-Alanine + 6 ATP → 0.01 Lipoteichoic acid n16 with 038 ala substitutions + 6 ADP + 6 Phosphate  (cytosol)
   Genes: LLMG_RS06170_missing and MBLCLPDI_00270 and MBLCLPDI_00269 and MBLCLPDI_00267

40. Galactose lipoteichoic acid ligase
   0.01 Lipoteichoic acid n16 with 038 ala substitutions + 9.8 UDPgalactose → 0.01 Lipoteichoic acid n16 with 0 38 ala and 062 gal + 9.8 H+ + 9.8 UDP  (cytosol)

41. Glycerol 3 phosphate acyltransferase Lactis specific
   0.03 Cis Hexadec 2 enoyl acyl carrier protein + 0.44 Cis Octadec 2 enoyl acyl carrier protein + 0.005 Cis Tetradec 2 enoyl acyl carrier protein + 0.13 Cyclopropanoyl octadecanoyl acyl carrier protein + Glycerol 3-phosphate + 0.295 Hexadecanoyl acyl carrier protein + 0.01 Octadecanoyl acyl carrier protein + 0.09 Tetradecanoyl acyl carrier protein → Acyl carrier Protein + 0.01 1 Acyl sn glycerol 3 phosphate lactis specific  (cytosol)

42. Tetradecanoyl acyl carrier proteinmalonyl CoA C acyltransferase
   Trans Tetradec 2 enoyl acyl carrier protein + H+ + Nicotinamide adenine dinucleotide - reduced → Nicotinamide adenine dinucleotide + Tetradecanoyl acyl carrier protein  (cytosol)
   Genes: MBLCLPDI_01077

43. 1 Acyl glycerol 3 phosphate acyltransferase Lb plantarum specific
   0.12 Cis Hexadec 2 enoyl acyl carrier protein [cytosol] + 0.32 Cis Octadec 2 enoyl acyl carrier protein [cytosol] + 0.01 1 Acyl sn glycerol 3 phosphate Lb plantarum specific [default] + 0.25 Cyclopropanoyl octadecanoyl acyl carrier protein [cytosol] + 0.26 Hexadecanoyl acyl carrier protein [cytosol] + 0.02 Octadecanoyl acyl carrier protein [cytosol] + 0.03 Tetradecanoyl acyl carrier protein [cytosol] → Acyl carrier Protein [cytosol] + 0.01 phosphatidic acid Lb plantarum specific [default]
   Genes: MBLCLPDI_00765

44. Tetradecanoyl acyl carrier proteinmalonyl acyl carrier protein C acyltransferase
   H+ + Malonyl acyl carrier protein + Tetradecanoyl acyl carrier protein → 3 Oxohexadecanoyl acp + Acyl carrier Protein + CO2  (cytosol)
   Genes: MBLCLPDI_01083

45. 3R 3 Hydroxypalmitoyl acyl carrier proteinNADP oxidoreductase
   3 Oxohexadecanoyl acp + H+ + Nicotinamide adenine dinucleotide phosphate - reduced → 3R 3 Hydroxypalmitoyl acyl carrier protein + Nicotinamide adenine dinucleotide phosphate  (cytosol)
   Genes: MBLCLPDI_01084

46. 3R 3 Hydroxypalmitoyl acyl carrier protein hydro lyase
   3R 3 Hydroxypalmitoyl acyl carrier protein → Trans Hexadec 2 enoyl acyl carrier protein + H2O  (cytosol)
   Genes: (LLMG_RS08935_missing or MBLCLPDI_01089) or (lp_1677_missing or MBLCLPDI_01089)

47. Fatty acid enoyl isomerase FabM reaction
   Trans Hexadec 2 enoyl acyl carrier protein ⇌ Cis Hexadec 2 enoyl acyl carrier protein  (cytosol)

48. Hexadecanoyl acyl carrier proteinmalonyl CoA C acyltransferase
   Trans Hexadec 2 enoyl acyl carrier protein + H+ + Nicotinamide adenine dinucleotide - reduced → Hexadecanoyl acyl carrier protein + Nicotinamide adenine dinucleotide  (cytosol)
   Genes: MBLCLPDI_01077

49. Hexadecanoyl acyl carrier proteinmalonyl acyl carrier protein C acyltransferase
   H+ + Hexadecanoyl acyl carrier protein + Malonyl acyl carrier protein → 3 Oxooctadecanoyl acp + Acyl carrier Protein + CO2  (cytosol)
   Genes: MBLCLPDI_01083

50. 3R 3 Hydroxyoctadecanoyl acyl carrier proteinNADP oxidoreductase
   3 Oxooctadecanoyl acp + H+ + Nicotinamide adenine dinucleotide phosphate - reduced → 3R 3 Hydroxyoctadecanoyl acyl carrier protein + Nicotinamide adenine dinucleotide phosphate  (cytosol)
   Genes: MBLCLPDI_01084

51. 3R 3 Hydroxyoctadecanoyl acyl carrier protein hydro lyase
   3R 3 Hydroxyoctadecanoyl acyl carrier protein → Trans Octadec 2 enoyl acyl carrier protein + H2O  (cytosol)
   Genes: (LLMG_RS08935_missing or MBLCLPDI_01089) or (lp_1677_missing or MBLCLPDI_01089)

52. Fatty acid enoyl isomerase FabM reaction 181
   Trans Octadec 2 enoyl acyl carrier protein ⇌ Cis Octadec 2 enoyl acyl carrier protein  (cytosol)

53. Cyclopropane fatty acid synthase n180
   Cis Octadec 2 enoyl acyl carrier protein + S-Adenosyl-L-methionine → S-Adenosyl-L-homocysteine + Cyclopropanoyl octadecanoyl acyl carrier protein + H+  (cytosol)
   Genes: MBLCLPDI_00135 or lp_1696_missing

54. Octadecanoyl acyl carrier proteinmalonyl CoA C acyltransferase
   Trans Octadec 2 enoyl acyl carrier protein + H+ + Nicotinamide adenine dinucleotide - reduced → Nicotinamide adenine dinucleotide + Octadecanoyl acyl carrier protein  (cytosol)
   Genes: MBLCLPDI_01077

55. beta ketoacyl ACP synthase III
   Acetyl-CoA + H+ + Malonyl acyl carrier protein → Acetoacetyl acyl carrier protein + CO2 + Coenzyme A  (cytosol)
   Genes: lp_0588_missing or MBLCLPDI_01087

56. 3R 3 Hydroxybutanoyl acyl carrier proteinNADP oxidoreductase
   Acetoacetyl acyl carrier protein + H+ + Nicotinamide adenine dinucleotide phosphate - reduced → 3R 3 Hydroxybutanoyl acyl carrier protein + Nicotinamide adenine dinucleotide phosphate  (cytosol)
   Genes: MBLCLPDI_01084

57. 3R 3 Hydroxybutanoyl acyl carrier protein hydro lyase
   3R 3 Hydroxybutanoyl acyl carrier protein → But 2 enoyl acyl carrier protein + H2O  (cytosol)
   Genes: (MBLCLPDI_01089 or LLMG_RS08935_missing) or (lp_1677_missing or MBLCLPDI_01089)

58. Butyryl acyl carrier proteinmalonyl CoA C acyltransferase
   But 2 enoyl acyl carrier protein + H+ + Nicotinamide adenine dinucleotide - reduced → Butyryl acyl carrier protein + Nicotinamide adenine dinucleotide  (cytosol)
   Genes: MBLCLPDI_01077

59. Acetyl diaminopimelate deacetylase
   N6 Acetyl LL 2 6 diaminoheptanedioate + H2O + H+ → LL-2,6-Diaminoheptanedioate + Acetate  (cytosol)
   Genes: MBLCLPDI_00696

60. Arginine deiminase
   L-Arginine + H2O → L-Citrulline + H+ + Ammonia  (cytosol)
   Genes: MBLCLPDI_00494

61. CPS synthase complex LPL specific
   DTDP 6 deoxy L mannose [cytosol] + 5 H2O [cytosol] + 2 UDPglucose [cytosol] + 2 UDPgalactose [cytosol] ⇌ capsular polysaccharide linkage unit LPL specific [default] + DTDP [cytosol] + 6 H+ [cytosol] + 3 UDP [cytosol] + UMP [cytosol]
   Genes: (lp_1177_missing and lp_1178_missing and MBLCLPDI_01521 and MBLCLPDI_01527 and lp_1181_missing and lp_1182_missing and lp_1183_missing and lp_1184_missing and lp_1185_missing) or (lp_1197_missing and lp_1198_missing and MBLCLPDI_01162 and lp_1201_missing and lp_1202_missing and lp_1203_missing and lp_1204_missing and lp_1205_missing and lp_1206_missing) or (lp_1215_missing and lp_1216_missing and lp_1220_missing and lp_1221_missing and lp_1222_missing and lp_1224_missing and lp_1225_missing and lp_1226_missing and lp_1227_missing) or (lp_2099_missing and lp_2100_missing and lp_2101_missing and lp_2102_missing and lp_2103_missing and lp_2104_missing and lp_2106_missing and lp_2107_missing and lp_2108_missing)

62. CPS synthase complex LPL specific
   2 DTDP 6 deoxy L mannose [cytosol] + 4 H2O [cytosol] + UDPglucose [cytosol] + UDPgalactose [cytosol] ⇌ capsular polysaccharide linkage unit LPL specific [default] + 2 DTDP [cytosol] + 5 H+ [cytosol] + UDP [cytosol] + UMP [cytosol]
   Genes: (lp_1177_missing and lp_1178_missing and MBLCLPDI_01521 and MBLCLPDI_01527 and lp_1181_missing and lp_1182_missing and lp_1183_missing and lp_1184_missing and lp_1185_missing) or (lp_1197_missing and lp_1198_missing and MBLCLPDI_01162 and lp_1201_missing and lp_1202_missing and lp_1203_missing and lp_1204_missing and lp_1205_missing and lp_1206_missing) or (lp_1215_missing and lp_1216_missing and lp_1220_missing and lp_1221_missing and lp_1222_missing and lp_1224_missing and lp_1225_missing and lp_1226_missing and lp_1227_missing) or (lp_2099_missing and lp_2100_missing and lp_2101_missing and lp_2102_missing and lp_2103_missing and lp_2104_missing and lp_2106_missing and lp_2107_missing and lp_2108_missing)

63. CPS synthase complex LLA specific
   DTDP 6 deoxy L mannose + 4 H2O + 2 UDPglucose + UDPgalactose ⇌ Polysaccharide units Lactis specific + DTDP + 5 H+ + 2 UDP + UMP  (cytosol)

64. cystathionine beta-lyase;L-cystathionine beta-lyase
   L-Cystathionine + H2O → L-Homocysteine + Ammonia + Pyruvate  (cytosol)
   Genes: MBLCLPDI_02078

65. DCMP deaminase
   DCMP + H2O → DUMP + Ammonia  (cytosol)
   Genes: MBLCLPDI_00726

66. 1 4 dihydroxy 2 naphthoate octaprenyltransferase
   1,4-Dihydroxy-2-naphthoate + Nicotinamide adenine dinucleotide + All-trans-Octaprenyl diphosphate → 2-Demethylmenaquinone 8 + CO2 + Nicotinamide adenine dinucleotide - reduced + Diphosphate  (cytosol)
   Genes: MBLCLPDI_01210

67. DNA synthesis LLA specific
   1.37 ATP + 0.32 DATP + 0.18 DCTP + 0.18 DGTP + 0.32 DTTP + 1.37 H2O → 0.01 DNA composition lactis specific + 1.37 ADP + 1.37 H+ + 1.37 Phosphate + Diphosphate  (cytosol)

68. Fumarate reductase NADH
   Fumarate + H+ + Nicotinamide adenine dinucleotide - reduced ⇌ Nicotinamide adenine dinucleotide + Succinate  (cytosol)
   Genes: MBLCLPDI_01688

69. Aldose 1 epimerase
   D-Galactose ⇌ Alpha D galactose  (cytosol)
   Genes: lp_1731_missing or MBLCLPDI_01697 or lp_0826_missing

70. Galactokinase
   Alpha D galactose + ATP → ADP + Alpha-D-Galactose 1-phosphate + H+  (cytosol)
   Genes: MBLCLPDI_01933

71. Malolactic enzyme
   H+ + L-Malate → CO2 + L-Lactate  (cytosol)
   Genes: MBLCLPDI_01690

72. NADH peroxidase, EC 1.11.1.1
   Hydrogen peroxide + H+ + Nicotinamide adenine dinucleotide - reduced → 2 H2O + Nicotinamide adenine dinucleotide  (cytosol)
   Genes: MBLCLPDI_00072 or (b0606_missing and MBLCLPDI_01199) Closed in the default model.

73. NADH oxidase, EC 1.6.3.1, 1.6.3.3
   H+ + Nicotinamide adenine dinucleotide - reduced + O2 → Hydrogen peroxide + Nicotinamide adenine dinucleotide  (cytosol)
   Genes: (LLMG_RS08890_missing or MBLCLPDI_00072) or (lp_0760_missing or lp_0766_missing or lp_1925_missing or lp_1941_missing or MBLCLPDI_00072 or lp_1350_missing)

74. NADH oxidase H2O forming
   2 H+ + 2 Nicotinamide adenine dinucleotide - reduced + O2 → 2 H2O + 2 Nicotinamide adenine dinucleotide  (cytosol)
   Genes: (MBLCLPDI_00072 or LLMG_RS08890_missing) or (lp_0760_missing or lp_0766_missing or lp_1925_missing or lp_1941_missing or MBLCLPDI_00072 or lp_1350_missing) Closed in the default model.

75. Peptidoglycan glycosyltransferase
   Undecaprenyl-diphospho-N-acetylmuramoyl-(N-acetylglucosamine)-L-alanyl-D-glutamyl-L-lysyl-D-alanyl-D-alanine → Peptidoglycan + Undecaprenyl diphosphate  (cytosol)
   Genes: (MBLCLPDI_01404 and MBLCLPDI_01007 and MBLCLPDI_00669) or (MBLCLPDI_01404 and MBLCLPDI_01007 and MBLCLPDI_01346)

76. phosphohexose isomerase;phosphoglucose isomerase;glucose-6-phosphate isomerase;Glucose-6-phosphate isomerase;glucose 6-phosphate isomerase
   D-Glucose 6-phosphate ⇌ Beta-D-Fructose 6-phosphate  (cytosol)
   Genes: MBLCLPDI_00462

77. fructose-6-phosphate phosphoketolase;D-fructose 6-phosphate phosphoketolase;D-fructose-6-phosphate D-erythrose-4-phosphate-lyase (adding phosphate acetyl-phosphate-forming)
   Beta-D-Fructose 6-phosphate + Phosphate → Acetyl phosphate + D-Erythrose 4-phosphate + H2O  (cytosol)
   Genes: MBLCLPDI_01842

78. CDP-diacylglycerol glycerol-3-phosphate 3-phosphatidyltransferase;phosphatidylglycerophosphate synthase;CDP-diacylglycerol--glycerol-3-phosphate 3-phosphatidyltransferase;phosphatidylglycerolphosphate synthase
   CDP-diacylglycerol(2-) + Glycerol 3-phosphate → CMP + H+ + Phosphatidylglycerophosphate (Ecoli)  (cytosol)
   Genes: MBLCLPDI_00571

79. Prenyl transferase
   Farnesyl diphosphate + 4 Isopentenyl diphosphate → All-trans-Heptaprenyl diphosphate + 4 Diphosphate  (cytosol)
   Genes: MBLCLPDI_01211

80. Pyrimidine nucleoside phosphorylase pyrimidine nucleoside
   Phosphate + Pyrimidine nucleoside ⇌ Pyrimidine + Alpha-D-Ribose 1-phosphate  (cytosol)
   Genes: MBLCLPDI_00119

81. NADH cupric reductase
   2 Copper + Nicotinamide adenine dinucleotide - reduced → 2 Cu+ + H+ + Nicotinamide adenine dinucleotide  (cytosol)
   Genes: MBLCLPDI_00559

82. RNA synthesis lactis specific
   0.66 ATP + 0.2 CTP + 0.32 GTP + 0.4 H2O + 0.22 UTP → 0.01 RNA biosynthesis lactis + 0.4 ADP + 0.4 H+ + 0.4 Phosphate + Diphosphate  (cytosol)

83. cysteine sulfinate desulfinase
   3-Sulfino-L-alanine + H2O → L-Alanine + H+ + Sulfite  (cytosol)
   Genes: MBLCLPDI_00979

84. Ap3A synthetase
   ADP + ATP + H+ → P1,P3-Bis(5'-adenosyl) triphosphate + Diphosphate  (cytosol)
   Genes: MBLCLPDI_00289

85. cytochrome bd-II terminal oxidase;cytochrome bd-I ubiquinol oxidase
   O2 + 2 Ubiquinol → 2 H2O + 2 Ubiquinone  (cytosol)
   Genes: MBLCLPDI_00555 or MBLCLPDI_00556

86. NADH:ubiquinone oxidoreductase 1 (external);NADH:ubiquinone oxidoreductase (internal);NADH:ubiquinone oxidoreductase 2 (external)
   H+ + Nicotinamide adenine dinucleotide - reduced + Ubiquinone → Nicotinamide adenine dinucleotide + Ubiquinol  (cytosol)
   Genes: MBLCLPDI_00559

87. enoylglutaryl-[acp] methyl ester reductase
   Enoylglutaryl-[acyl-carrier protein] methyl ester + H+ + Nicotinamide adenine dinucleotide - reduced → Glutaryl-[acyl-carrier protein] methyl ester + Nicotinamide adenine dinucleotide  (cytosol)
   Genes: MBLCLPDI_01077

88. enoylpimeloyl-[acp] methyl ester reductase
   Enoylpimeloyl-[acyl-carrier protein] methyl ester + H+ + Nicotinamide adenine dinucleotide - reduced → Nicotinamide adenine dinucleotide + Pimeloyl-[acyl-carrier protein] methyl ester  (cytosol)
   Genes: MBLCLPDI_01077

89. GTP:adenosylcobinamide phosphotransferase
   Adenosyl cobinamide + GTP → Adenosyl cobinamide phosphate + GDP + H+  (cytosol)
   Genes: MBLCLPDI_01855

90. carbamate phosphorylase;carbamate kinase
   ATP + Carbamate ⇌ ADP + Carbamoyl phosphate  (cytosol)
   Genes: MBLCLPDI_00469

91. 2-oxo-4-methylthiobutanoate-glutamine aminotransferase;2-oxo-4-methylthiobutanoate aminotransferase
   4-Methylthio-2-oxobutanoate + L-Glutamine ⇌ 2-oxoglutaramate + L-Methionine  (cytosol)
   Genes: MBLCLPDI_00378 or MBLCLPDI_00699 or MBLCLPDI_00832

92. L-gulonate 5-dehydrogenase
   L-gulonate + Nicotinamide adenine dinucleotide → D-Fructuronate + H+ + Nicotinamide adenine dinucleotide - reduced  (cytosol)
   Genes: MBLCLPDI_02022

93. monoglucosyldiacylglycerol synthase;diacylglycerol beta-glucosyltransferase
   Diacylglycerol (homo sapiens) + UDPglucose → 3-D-Glucosyl-1,2-diacylglycerol + H+ + UDP  (cytosol)
   Genes: MBLCLPDI_01720

94. isopropanol dehydrogenase;propan-2-ol dehydrogenase
   2-Propanol + Nicotinamide adenine dinucleotide ⇌ Acetone + H+ + Nicotinamide adenine dinucleotide - reduced  (cytosol)
   Genes: MBLCLPDI_01747

95. ubiquinol:hydrogen peroxide oxidoreductase
   Hydrogen peroxide + Ubiquinol → 2 H2O + Ubiquinone  (cytosol)
   Genes: MBLCLPDI_00556

96. L-1,2-propanediol dehydrogenase;L-1,2-propanediol reductase
   (S)-Propane-1,2-diol + Nicotinamide adenine dinucleotide ⇌ Acetol cytosol + H+ + Nicotinamide adenine dinucleotide - reduced  (cytosol)
   Genes: MBLCLPDI_02000

97. cobalt-precorrin-6B (C15)-methyltransferase [decarboxylating]
   S-Adenosyl-L-methionine + Cobalt-dihydro-precorrin 6 + H+ → S-Adenosyl-L-homocysteine + CO2 + Cobalt-precorrin-7  (cytosol)
   Genes: MBLCLPDI_01873

98. cobalt-precorrin-7 (C5)-methyltransferase
   S-Adenosyl-L-methionine + Cobalt-precorrin-7 → S-Adenosyl-L-homocysteine + Cobalt-precorrin 8  (cytosol)
   Genes: MBLCLPDI_01874

99. cobyrinate a,c-diamide synthase;cobyrinate A,C-diamide synthase
   2 ATP + Cobyrinate + 2 L-Glutamine + 2 H2O → 2 ADP + Cob(II)yrinate a,c diamide + 2 L-Glutamate + 2 H+ + 2 Phosphate  (cytosol)
   Genes: MBLCLPDI_01878

100. glutamyl tRNA Gln L glutamine amido ligase ADP forming
   ATP + L-Glutamine + L-Glutamyl-tRNA(Glu) + H2O ⇌ ADP + L-Glutaminyl-tRNA(Gln) + L-Glutamate + H+ + Phosphate  (cytosol)
   Genes: MBLCLPDI_01593 and MBLCLPDI_01592 and MBLCLPDI_01594

101. Protein synthesis LLA for lactis v1
   0.086 L-Alanyl-tRNA(Ala) + 0.041 L-Arginyl-tRNA(Arg) + 0.059 L-Asparaginyl-tRNA(Asn) + 0.031 L-Aspartyl-tRNA(Asp) + 0.306 ATP + 0.034 L-Cysteinyl-tRNA(Cys) + 0.064 L-Glutaminyl-tRNA(Gln) + 0.036 L-Glutamyl-tRNA(Glu) + 0.092 Glycyl-tRNA(Gly) + 2 GTP + 2.306 H2O + 0.015 L-Histidyl-tRNA(His) + 0.061 L-Isoleucyl-tRNA(Ile) + 0.087 L-Leucyl-tRNA(Leu) + 0.072 L-Lysine-tRNA (Lys) + 0.025 L-Methionyl-tRNA (Met) + 0.038 L-Phenylalanyl-tRNA(Phe) + 0.035 L-Prolyl-tRNA(Pro) + 0.051 L-Seryl-tRNA(Ser) + 0.056 L-Threonyl-tRNA(Thr) + 0.017 L-Tryptophanyl-tRNA(Trp) + 0.027 L-Tyrosyl-tRNA(Tyr) + 0.072 L-Valyl-tRNA(Val) → 0.001 Protein for biomass Lactis specific v1 + 0.306 ADP + 2 GDP + 2.306 H+ + 2.306 Phosphate + 0.086 TRNA(Ala) + 0.041 TRNA(Arg) + 0.059 TRNA Asn C10H17O10PR2 + 0.031 TRNA(Asp) + 0.034 TRNA(Cys) + 0.064 TRNA(Gln) + 0.036 TRNA (Glu) + 0.092 TRNA(Gly) + 0.015 TRNA(His) + 0.061 TRNA(Ile) + 0.087 TRNA(Leu) + 0.072 TRNA(Lys) + 0.025 TRNA(Met) + 0.038 TRNA(Phe) + 0.035 TRNA(Pro) + 0.051 TRNA(Ser) + 0.056 TRNA(Thr) + 0.017 TRNA(Trp) + 0.027 TRNA(Tyr) + 0.072 TRNA(Val)  (cytosol) Closed in the default model.

102. Glutamyl tRNAgln synthetase
   ATP + L-Glutamate + TRNA(Gln) → AMP + Glutamine tRNA charged with glutamate + H+ + Diphosphate  (cytosol)
   Genes: MBLCLPDI_01336

103. Glutaminyl tRNA synthetase
   ATP + Glutamine tRNA charged with glutamate + Ammonium → AMP + L-Glutaminyl-tRNA(Gln) + H+ + Diphosphate  (cytosol)
   Genes: MBLCLPDI_01592 and MBLCLPDI_01593 and LLMG_RS00930_missing

104. Protein synthesis LLA for lactis v3
   0.087 L-Alanyl-tRNA(Ala) + 0.042 L-Arginyl-tRNA(Arg) + 0.047 L-Asparaginyl-tRNA(Asn) + 0.047 L-Aspartyl-tRNA(Asp) + 0.306 ATP + 0.049 L-Cysteinyl-tRNA(Cys) + 0.055 L-Glutaminyl-tRNA(Gln) + 0.055 L-Glutamyl-tRNA(Glu) + 0.059 Glycyl-tRNA(Gly) + 2 GTP + 2.307 H2O + 0.018 L-Histidyl-tRNA(His) + 0.058 L-Isoleucyl-tRNA(Ile) + 0.088 L-Leucyl-tRNA(Leu) + 0.056 L-Lysine-tRNA (Lys) + 0.02 L-Methionyl-tRNA (Met) + 0.04 L-Phenylalanyl-tRNA(Phe) + 0.043 L-Prolyl-tRNA(Pro) + 0.059 L-Seryl-tRNA(Ser) + 0.066 L-Threonyl-tRNA(Thr) + 0.008 L-Tryptophanyl-tRNA(Trp) + 0.03 L-Tyrosyl-tRNA(Tyr) + 0.073 L-Valyl-tRNA(Val) → 0.001 Protein for biomass lactis specific v3 + 0.306 ADP + 2 GDP + 2.306 H+ + 2.306 Phosphate + 0.087 TRNA(Ala) + 0.042 TRNA(Arg) + 0.047 TRNA Asn C10H17O10PR2 + 0.047 TRNA(Asp) + 0.049 TRNA(Cys) + 0.055 TRNA(Gln) + 0.055 TRNA (Glu) + 0.059 TRNA(Gly) + 0.018 TRNA(His) + 0.058 TRNA(Ile) + 0.088 TRNA(Leu) + 0.056 TRNA(Lys) + 0.02 TRNA(Met) + 0.04 TRNA(Phe) + 0.043 TRNA(Pro) + 0.059 TRNA(Ser) + 0.066 TRNA(Thr) + 0.008 TRNA(Trp) + 0.03 TRNA(Tyr) + 0.073 TRNA(Val)  (cytosol)

105. Glutamyl tRNA synthetase
   ATP + L-Glutamate + TRNA (Glu) → AMP + L-Glutamyl-tRNA(Glu) + H+ + Diphosphate  (cytosol)
   Genes: MBLCLPDI_01336

106. Prolyl tRNA synthetase
   ATP + L-Proline + TRNA(Pro) → AMP + H+ + Diphosphate + L-Prolyl-tRNA(Pro)  (cytosol)
   Genes: MBLCLPDI_00778

107. di-trans,poly-cis-decaprenyl diphosphate:isopentenyl-diphosphate undecaprenylcistransferase
   Farnesyl diphosphate + 8 Isopentenyl diphosphate → Di trans poly cis Undecaprenyl diphosphate C55H89O7P2 + 8 Diphosphate  (cytosol)
   Genes: MBLCLPDI_00775

108. Thymidine kinase GTPThymidine
   GTP + Thymidine → DTMP + GDP + H+  (cytosol)
   Genes: MBLCLPDI_00500

109. hexaprenyl diphosphate synthase;hexaprenyl-diphosphate synthase
   Farnesyl diphosphate + 3 Isopentenyl diphosphate → All trans Hexaprenyl diphosphate C30H49O7P2 + 3 Diphosphate  (cytosol)
   Genes: MBLCLPDI_01211

110. Aromatic amino acid aminotransferase tyrosine
   4-Methyl-2-oxopentanoate + L-Tyrosine ⇌ 3-(4-Hydroxyphenyl)pyruvate + L-Leucine  (cytosol)
   Genes: MBLCLPDI_00832

111. Aromatic amino acid aminotransferase tyrosine
   (S)-3-Methyl-2-oxopentanoate + L-Tyrosine ⇌ 3-(4-Hydroxyphenyl)pyruvate + L-Isoleucine  (cytosol)
   Genes: MBLCLPDI_00832

112. Aromatic amino acid aminotransferase tyrosine
   Phenylpyruvate + L-Tyrosine ⇌ 3-(4-Hydroxyphenyl)pyruvate + L-Phenylalanine  (cytosol)
   Genes: MBLCLPDI_00832

113. Aromatic amino acid aminotransferase tyrosine
   Indolepyruvate + L-Tyrosine ⇌ 3-(4-Hydroxyphenyl)pyruvate + L-Tryptophan  (cytosol)
   Genes: MBLCLPDI_00832

114. Aromatic amino acid aminotransferase phenylalanine
   Indolepyruvate + L-Phenylalanine ⇌ Phenylpyruvate + L-Tryptophan  (cytosol)
   Genes: MBLCLPDI_00832

115. Aromatic amino acid aminotransferase phenylalanine
   4-Methyl-2-oxopentanoate + L-Phenylalanine ⇌ L-Leucine + Phenylpyruvate  (cytosol)
   Genes: MBLCLPDI_00832

116. Aromatic amino acid aminotransferase tryptophan
   4-Methyl-2-oxopentanoate + L-Tryptophan ⇌ Indolepyruvate + L-Leucine  (cytosol)
   Genes: MBLCLPDI_00832

117. Aromatic amino acid aminotransferase tryptophan
   (S)-3-Methyl-2-oxopentanoate + L-Tryptophan ⇌ L-Isoleucine + Indolepyruvate  (cytosol)
   Genes: MBLCLPDI_00832

118. Aromatic amino acid aminotransferase phenylalanine
   (S)-3-Methyl-2-oxopentanoate + L-Phenylalanine ⇌ L-Isoleucine + Phenylpyruvate  (cytosol)
   Genes: MBLCLPDI_00832

Genes: MBLCLPDI_00261, MBLCLPDI_01648, MBLCLPDI_01735, LLMG_RS08960_missing, MBLCLPDI_00272, MBLCLPDI_01292, lp_1672_missing, MBLCLPDI_00696, MBLCLPDI_00765, MBLCLPDI_00494, MBLCLPDI_01077, MBLCLPDI_00135, lp_1696_missing, MBLCLPDI_01949, lp_1177_missing, lp_1178_missing, MBLCLPDI_01521, MBLCLPDI_01527, lp_1181_missing, lp_1182_missing, lp_1183_missing, lp_1184_missing, lp_1185_missing, lp_1197_missing, lp_1198_missing, MBLCLPDI_01162, lp_1201_missing, lp_1202_missing, lp_1203_missing, lp_1204_missing, lp_1205_missing, lp_1206_missing, lp_1215_missing, lp_1216_missing, lp_1220_missing, lp_1221_missing, lp_1222_missing, lp_1224_missing, lp_1225_missing, lp_1226_missing, lp_1227_missing, lp_2099_missing, lp_2100_missing, lp_2101_missing, lp_2102_missing, lp_2103_missing, lp_2104_missing, lp_2106_missing, lp_2107_missing, lp_2108_missing, MBLCLPDI_02078, LLMG_RS12135_missing, MBLCLPDI_01474, MBLCLPDI_00825, LLMG_RS06170_missing, MBLCLPDI_00270, MBLCLPDI_00269, MBLCLPDI_00267, MBLCLPDI_00776, MBLCLPDI_00726, MBLCLPDI_01210, MBLCLPDI_01688, MBLCLPDI_01842, MBLCLPDI_01933, lp_1731_missing, MBLCLPDI_01697, lp_0826_missing, MBLCLPDI_01593, MBLCLPDI_01592, MBLCLPDI_01594, LLMG_RS00930_missing, MBLCLPDI_01336, MBLCLPDI_01089, LLMG_RS08935_missing, lp_1677_missing, MBLCLPDI_01084, MBLCLPDI_01085, MBLCLPDI_01690, MBLCLPDI_01083, MBLCLPDI_00072, b0606_missing, MBLCLPDI_01199, LLMG_RS08890_missing, lp_0760_missing, lp_0766_missing, lp_1925_missing, lp_1941_missing, lp_1350_missing, MBLCLPDI_01404, MBLCLPDI_01007, MBLCLPDI_00669, MBLCLPDI_01346, MBLCLPDI_00462, MBLCLPDI_00571, MBLCLPDI_01211, MBLCLPDI_00778, MBLCLPDI_00119, MBLCLPDI_00559, MBLCLPDI_00979, MBLCLPDI_00289, MBLCLPDI_00555, MBLCLPDI_00556, MBLCLPDI_01855, MBLCLPDI_00469, MBLCLPDI_00378, MBLCLPDI_00699, MBLCLPDI_00832, MBLCLPDI_02022, MBLCLPDI_01720, MBLCLPDI_01747, MBLCLPDI_02000, MBLCLPDI_01873, MBLCLPDI_01874, MBLCLPDI_01878, MBLCLPDI_00775, MBLCLPDI_00500, MBLCLPDI_00672, lp_0588_missing, MBLCLPDI_01087